AGORA2 Streptococcus agalactiae GB00083: Thiamine metabolism
Organism: Streptococcus agalactiae GB00083
10 reactions and 17 genes.

1. tRNA uracil 4-sulfurtransferase
   Adenylyl-[ThiS protein] + S-sulfanylcysteine-[IscS protein] + NADPH <-> AMP + HS-[IscS protein] + NADP+ + Thiocarboxy-[ThiS protein]  (cytosol)
   Genes: 1154898.3.133_21.peg

2. thiazole phosphate synthesis
   ATP + L-cysteine + 1-deoxy-D-xylulose 5-phosphate + L-tyrosine -> 4-Hydroxy-benzyl alcohol + 4-Methyl-5-(2-phosphoethyl)-thiazole + L-alanine + AMP + CO2 + H2O + H+ + Diphosphate  (cytosol)
   Genes: unknown genes and (WP_000639603.1 or SAG0307_RS112990 or WP_000863502.1 or WP_000173341.1) and unknown gene
   MetaNetX MNXR69971

3. thiamine-phosphate diphosphorylase, EC 2.5.1.3
   2-Methyl-4-amino-5-hydroxymethylpyrimidine diphosphate + 4-Methyl-5-(2-phosphoethyl)-thiazole + H+ -> Diphosphate + Thiamin monophosphate  (cytosol)
   Genes: SAG0307_RS111935
   MetaNetX MNXR55960

4. thiamine-phosphate kinase, EC 2.7.4.16
   ATP + Thiamin monophosphate -> ADP + Thiamine diphosphate  (cytosol)
   Genes: SAG0307_RS120100 or WP_000241525.1

5. Thiamine-phosphate diphosphorylase
   2-Methyl-4-amino-5-hydroxymethylpyrimidine diphosphate + 4-Methyl-5-[2-(phosphonooxy)ethyl]-1,3-thiazole-2-carboxylate + 2 H+ <-> CO2 + Diphosphate + Thiamin monophosphate  (cytosol)
   Genes: 1154898.3.1871_5.peg

6. Thiamin Pyrophosphokinase (Ec 2.7.6.2)
   ATP + Thiamin -> AMP + H+ + Thiamine diphosphate  (cytosol)
   Genes: SAG0307_RS118215
   KEGG R00619; MetaNetX MNXR104886

7. thiaminase, EC 3.5.99.2
   H2O + Thiamin -> 4-Amino-5-hydroxymethyl-2-methylpyrimidine + 4-Methyl-5-(2-hydroxyethyl)-thiazole + H+  (cytosol)
   Genes: SAG0307_RS0110945 or (WP_001263956.1 or SAG0307_RS111735)
   MetaNetX MNXR5106

8. hydroxymethylpyrimidine kinase (ATP), EC 2.7.1.49
   4-Amino-5-hydroxymethyl-2-methylpyrimidine + ATP -> 4-Amino-2-methyl-5-phosphomethylpyrimidine + ADP + H+  (cytosol)
   Genes: SAG0307_RS111925
   MetaNetX MNXR2985

9. phosphomethylpyrimidine kinase, EC 2.7.4.7
   4-Amino-2-methyl-5-phosphomethylpyrimidine + ATP -> 2-Methyl-4-amino-5-hydroxymethylpyrimidine diphosphate + ADP  (cytosol)
   Genes: 1154898.3.1873_18.peg
   MetaNetX MNXR69768

10. hydroxyethylthiazole kinase, EC 2.7.1.50
   4-Methyl-5-(2-hydroxyethyl)-thiazole + ATP -> 4-Methyl-5-(2-phosphoethyl)-thiazole + ADP + H+  (cytosol)
   Genes: SAG0307_RS111930 or WP_000280418.1
   MetaNetX MNXR2946

Genes: SAG0307_RS111930, WP_000280418.1, SAG0307_RS111925, 1154898.3.1873_18.peg, 1154898.3.133_21.peg, WP_000639603.1, SAG0307_RS112990, WP_000863502.1, WP_000173341.1, SAG0307_RS118215, SAG0307_RS0110945, WP_001263956.1, SAG0307_RS111735, SAG0307_RS120100, WP_000241525.1, SAG0307_RS111935, 1154898.3.1871_5.peg